Exchange/demand reactions in Homo sapiens (part 1 of 2)
Subsystem of blankName (kaist-sbml/BtaSBML2964), a genome-scale metabolic model of Homo sapiens. It holds 1662 reactions.

reaction | equation | compartment | EC | gene rule | PMID
Transport of Myo-Inositol 1-Phosphate, Proton Symport | H+ [extracellular] + inositol-1-phosphate [extracellular] <=> H+ [cytosol] + inositol-1-phosphate [cytosol] | several | - | - | 8145081
Boundary reactions, extracellular, both ways: benzo[a]pyrene; naphthalene; aflatoxin B1; trichloroethene; bromobenzene; 7,12-dimethylbenz[a]anthracene; 4-(n-nitrosomethylamino)-1-(3-pyridyl)-1-butanone; 1-nitronaphthalene; 1,1-dichloroethylene; 1,2-dibromoethane; TAG-extraction; chylomicron; SMCFA-blood-pool; propanoate; butyrate; valeric acid; hexanoic acid; heptylic acid; octanoic acid; nonanoic acid; decanoic acid; undecylic acid; NEFA blood pool in; glucose; linoleate; linolenate; phytanic acid; histidine; isoleucine; leucine; lysine; methionine; phenylalanine; threonine; tryptophan; valine; H2O; O2; VLDL; HDL; LDL; chylomicron remnant; VLDL remnant; HDL remnant; LDL remnant; NEFA blood pool out; CO2; alanine; asparagine; glutamine; tyrosine; cysteine; arginine; glycine; proline; serine; aspartate; glutamate; Pi; NH3; sulfate; urate; Fe2+; Na+; HCO3-; H+; zinc; K+; Ca2+; choline; ethanolamine; glycerol; acetate; ornithine; sulfite; phospholipids extracellular pool; methylimidazoleacetic acid; 4-aminobutyrate; dopamine; noradrenaline; 5-hydroxy-L-tryptophan; adrenaline; Fe3+; D-aspartate; D-alanine; ethanol; 5-formyl-THF; PNP; lactose; H2S; 1-methylnicotinamide; thiamin-P; thiamin-PPP; heme; dihydroneopterin; biotin; biocytin; heparan sulfate proteoglycan; keratan sulfate I; keratan sulfate I, degradation product 1; keratan sulfate II (core 2-linked); keratan sulfate II (core 4-linked); chondroitin sulfate A (GalNAc4S-GlcA) proteoglycan; chondroitin sulfate B - dermatan sulfate (IdoA2S-GalNAc4S) proteoglycan; chondroitin sulfate C (GalNAc6S-GlcA) proteoglycan; chondroitin sulfate D (GlcNAc6S-GlcA2S) proteoglycan; chondroitin sulfate E (GalNAc4,6diS-GlcA) proteoglycan; hyaluronate; hyaluronan biosynthesis, precursor 1; de-Fuc form of PA6; PA6; n2m2nmasn; sialyl-Tn antigen; disialyl-T antigen; estradiol-17beta 3-glucuronide; LPL; sarcosine; acetoacetate; pyruvate; (R)-3-hydroxybutanoate; L-lactate; D-lactate; mannose; xylitol; fructose; galactose; ADP-ribose; nicotinate; riboflavin; pyridoxine; pantothenate; folate; retinol; iodide; nitrite; chloride; alpha-tocopherol; alpha-tocotrienol; gamma-tocopherol; gamma-tocotrienol; ITP; dITP; hemoglobin; ascorbate; thiamin; hydrogen-cyanide; homoserine; lepidimoide; leukotriene F4; malonate.
Boundary reactions, extracellular, both ways: oxalate; chitin-component; lipoic acid; glucosamine; selenate; 2-acetyl-1-alkyl-sn-glycero-3-phosphocholine; 1-organyl-2-lyso-sn-glycero-3-phosphocholine; citrulline; apoC-lys; D-xylose; glycophosphatidylinositol-(GPI)-anchored-protein-precursor; 10-formyl-THF; 10-formyl-THF-glu(5); 10-formyl-THF-glu(6); 10-formyl-THF-glu(7); fatty acid pool; 13-cis-retinoyl-glucuronide; 24R,25-dihyoxyvitamin D2; (24R)-24,25-dihydroxycalciol; 4-nitrocatechol; 25-hydroxyvitamin D2; calcidiol; 2-hydroxybutyrate; 2-methylcitrate; 3,4-dihydroxyphenylethyleneglycol; L-dopa; cGMP; L-3-amino-isobutanoate; D-3-amino-isobutanoate; 4-hydroxy-debrisoquine; 4-hydroxyphenylacetate; isocaproic-aldehyde; 4-hydroxy-tolbutamide; 4-nitrophenyl-sulfate; 4-pyridoxate; 5-alpha-dihydrotestosterone; 5alpha-dihydrotestosterone-glucuronide; 5alpha-dihydrotestosterone-sulfate; pentaglutamyl-folate(DHF); 5-hydroxy-omeprazole; 5-methyl-THF; pentaglutamyl-folate(THF); hexaglutamyl-folate(DHF); 6beta-hydroxytestosterone; hexaglutamyl-folate(THF); heptaglutamyl-folate(DHF); heptaglutamyl-folate(THF); L-arabitol; acetaldehyde; acetone; type III A glycolipid; type IIIAb; N-acetylglucosamine; acetylcholine; sialyl(1,3)-sialyl(2,6)-galactosylgloboside; sialyl(2,3)-sialyl(2,6)-galactosylgloboside; 3,8-LD1; disialylgalactosylgloboside; VI3NeuAc-nLc6Cer; adenine; adenosine; ADP; ADP-ribose-2-phosphate; etiocholan-3alpha-ol-17-one 3-glucuronide; 1-alkyl-2-lysoglycerol-3-phosphocholine; AKG; beta-alanine; aldosterone; AMP; androsterone; androsterone-glucuronide; antipyrine; alpha-pinene-oxide; (+)-alpha-pinene; 20alpha-hydroxy-4-pregnen-3-one; aquacob(III)alamin; L-arabinose; bilirubin-bisglucuronoside; bilirubin-monoglucuronoside; bilirubin; cAMP; beta-carotene; (-)-trans-carveol; calcitroic acid; cys-gly; cholate; glycocholate; taurocholate; glycochenodeoxycholate; taurochenodeoxycholate; cholesterol; citrate; CMP; CO; coumarin; creatine; cytosine; L-carnitine; cortisol; corticosterone; cytidine; deoxycytidine; deoxyadenosine; 5-deoxyadenosine; debrisoquin; deoxyguanosine; dehydroascorbic acid; dehydroepiandrosterone sulfate; dihydrofolate; digalactosylceramidesulfate; deoxyinosine; edaravone; 2,6-dimethylheptanoyl-carnitine; dopamine-3-O-sulfate; deoxyribose; deoxyuridine; aflatoxin B1-exo-8,9-epoxide; ebastine; hydroxylated-ebastine; estradiol-17beta; 16-glucuronide-estriol; estrone-glucuronide; estrone 3-sulfate; formate; III3Fuc-nLc6Cer; glycolipid; fucacgalfucgalacglcgalgluside heparan sulfate; IV3NeuAc,III3Fuc-nLc4Cer; IV3Neu5Ac,III4Fuc-Lc4Cer; fucfuc132galacglcgal14acglcgalgluside heparan sulfate; fucfucfucgalacglc13galacglcgal14acglcgalgluside heparan sulfate; fucfucfucgalacglcgal14acglcgalgluside heparan sulfate; lacto-N-fucopentaosyl-III-ceramide; fucgalfucgalacglcgalgluside heparan sulfate; fucosyl-galactosylgloboside; 6-deoxy-L-galactose; gal-glcnac-gal-globoside; galfuc12gal14acglcgalgluside heparan sulfate; galfucgalacglcgal14acglcgalgluside heparan sulfate; galgalfucfucgalacglcgalacglcgal14acglcgalgluside heparan sulfate; galgalgalthcrm heparan sulfate; globoside; GD1beta; (5-L-glutamyl)-L-amino acid; GD1c; GDP; betaine; glycerate; GMP; GP1c.
Boundary reactions, extracellular, both ways: GP1calpha; GQ1b; GQ1balpha; guanosine; GT1a; GSSG; GSH; GTP; guanine; H2O2; 4-hydroxy-17beta-estradiol; umbelliferone; 6-hydroxypaclitaxel; hypoxanthine; IDP; IMP; inositol; inosine; cystine; leukotriene A4; leukotriene B4; leukotriene C4; LTD4; leukotriene E4; limonene; maltose; maltotriose; methanol; L-metanephrine; 3-mercaptolactate-cysteine-disulfide; methylglyoxal; NAD+; NADP+; nicotinamide; nifedipine; hydroxy-nifedipine; NO; norepinephrine sulfate; O2-; 9-O-acetylated-GD3; 9-O-acetylated-GT3; hydroxide; omeprazole; (1R,2S)-naphthalene 1,2-oxide; [protein]-L-lysine; perillyl alcohol; phenylacetylglutamine; phylloquinone; progesterone; D-proline; prostaglandin D2; prostaglandin E1; prostaglandin E2; prostaglandin F2alpha; pyridoxamine; pyridoxal; ribitol; retinoate; retinoyl-glucuronide; ribose; D-serine; (S)-3-sulfolactate; sphingosylphosphorylcholine; sphinganine-1-phosphate; sphingosine-1-phosphate; serotonin; starch structure 1; starch structure 2; succinate; sucrose; D-tagatose; taurine; paclitaxel; thiocyanate; THF; thymine; thymidine; thyroxine; tolbutamide; trehalose; triiodothyronine; 3,5,3-triiodothyronine-4-sulfate; testosterone; testosterone glucuronide; testosterone sulfate; thiosulfate; thromboxane A2; tyramine-O-sulfate; UDP; UMP; uracil; urea; uridine; UTP; vitamin D2; vitamin D3; 12-hydroxydodecanoic acid; 14-hydroxytetradecanoic acid; 16-hydroxyhexadecanoic acid; 19-hydroxytestosterone; galactosylglycerol; maltodecaose; phenylacetylglycine; XTP; itaconate; estriol; etiocholanolone; D-ornithine; D-arginine; ADP-glucose; ADP-mannose; D-ribulose; creatinine; glucose-1,6-bisphosphate; hyodeoxycholate; glycodeoxycholate; L-iduronic acid; 4-nitrophenyl-phosphate; 5-L-gamma-glutamyl; agmatine; D-glucitol; G00022; G00032; G00086; N-acetyl-D-mannosamine; orotate; pyridoxal-phosphate; spermine dialdehyde; xanthurenate; homovanillate; G00040; G00079; G00082; G00083; V3(NeuAc)2-Gb5Cer; n5m2masn; coproporphyrin I; coproporphyrin III; gpi_sig; dgpi_prot heparan sulfate; dem2emgacpail_prot heparan sulfate; glcnac-alpha-1,4-core 2; 3-deoxy-D-glycero-D-galacto-2-nonulosonic acid; eumelanin; core 5; core 7; core 8; mem2emgacpail_prot heparan sulfate; 4-hydroxyretinoic acid; m3gacpail_prot heparan sulfate.
Boundary reactions, extracellular, both ways: spermine; dolichol; glycogen; albumin; 1-Acyl Phosphoglycerol; Fatty Acid 9-Cis-Retinol; adrenic acid; eicosanoate; arachidonate; ATP; Beta-Tocopherol; DPA; ceramide-1P pool; DHA; 1,2-diacylglycerol-LD-TAG pool; (4Z,7Z,10Z,13Z,16Z)-DPA; dihomo-gamma-linolenate; omega-3-arachidonic acid; elaidate; Ley Glycolipid; Leb Glycolipid; (S)-Glycerate; glycogenin G4G7; Glycogen, Structure 4 (Glycogenin-1,6-{2[1,4-Glc], [1,4-Glc]}); Glycogen, Structure 5 (Glycogenin-2[1,4-Glc]); palmitate; palmitolate; cerotic acid; histamine; margaric acid; lignocerate; (6Z,9Z)-octadecadienoic acid; gamma-linolenate; 2-lysolecithin pool; 1-acylglycerol-3P pool; nervonic acid; stearate; oleate; PC-LD pool; PE-LD pool; PG-CL pool; Phytanate; PS-LD pool; pentadecylic acid; retinyl-ester; 9-cis-retinol; 11-cis-retinol; stearidonic acid; TAG-VLDL pool; (6Z,9Z,12Z,15Z,18Z,21Z)-THA; (9Z,12Z,15Z,18Z,21Z)-TPA; (6Z,9Z,12Z,15Z,18Z)-TPA; (9Z,12Z,15Z,18Z)-TTA; EPA; myristic acid; cis-vaccenic acid; Cholesterol Ester; cholesterol-ester pool; cholest-5-ene-3beta,7alpha,24(S)-triol; cholest-5-ene-3beta,7alpha,25-triol; cholest-5-ene-3beta,7alpha,27-triol; 4-aminobutanal; 6-[(1S,2R)-1,2-dihydroxy-3-triphosphooxypropyl]-7,8-dihydropterin; CTP; dGMP; dGTP; glycerone; DHAP; dTMP; dTTP; FAD; formaldehyde; glucose-1-phosphate; isomaltose; 3-keto-beta-D-galactose; lactose-6-phosphate; 3-ketolactose; gamma-glutamyl-beta-cyanoalanine; uroporphyrinogen I; coproporphyrinogen I; gamma-glutamyl-3-aminopropiononitrile; GM2; GM1; PRPP; UDP-glucose; prostaglandin H2; prostaglandin I2; CDP; dTDP; L-3-cyanoalanine; antichymotrypsin; antitrypsin; apoA1; fibrinogen; haptoglobin; plasminogen; prothrombin; MAM00186e; chitobiose; Chenodeoxycholate; taurolithocholate; glycolithocholate; tauroursodeoxycholate; glycoursodeoxycholate; sulfochenodeoxycholate; Gm4-Pool; glutathionyl-leukotriene C4; S-glutathionyl-2-4-dinitrobenzene; S-glutathionyl-ethacrynic acid; lithocholate; ursodeoxycholate; sulfoglycolithocholate; sulfotaurolithocholate; reverse triiodthyronine; prostaglandin A1; prostaglandin A2; prostaglandin B1; prostaglandin B2; prostaglandin C1; prostaglandin C2; prostaglandin D1; prostaglandin D3; prostaglandin E3; prostaglandin F1alpha; prostaglandin F2beta; prostaglandin G2; malonyl-CoA; eicosanoyl-CoA; CoA; 3-oxodocosanoyl-CoA; spermine monoaldehyde; spermidine monoaldehyde 2; spermidine dialdehyde; hypothiocyanite; spermidine monoaldehyde 1; maltopentaose; beta-casomorphin; beta-casomorphin (1-6); neocasomorphin; neocasomorphin (1-5); apelin-13; apelin-(1-12); maltoheptaose; maltononaose; Cyanosulfurous Acid Anion; Cyanate; 2,3-cyclic-UMP; 3-UMP; kinetensin; kinetensin 1-7.
Boundary reactions, extracellular, both ways: kinetensin 1-8; neuromedin N; neuromedin N(1-4); kinetensin 1-3; kinetensin 4-8; N-acetyl-seryl-aspartyl-lysyl-proline; N-acetyl-seryl-aspartate; lysyl-proline; hypochlorite; nitryl-chloride; gamma-CEHC-glucuronide; gamma-carboxyethyl-hydroxychroman; UDP-galactose; ceramide pool; D-galactosyl-N-acylsphingosine; alloxan; CDP-ethanolamine; 1,2-Diacyl-Sn-Glycerol (Didodecanoyl, N-C12:0); alpha-CEHC-glucuronide; 3-carboxy-alpha-chromanol; hepoxilin A3; 3-Hydroxy Butyryl Carnitine; 3-Hydroxydodecanoylcarnitine; 3-Hydroxydecanoylcarnitine; 3-Hydroxyhexadecenoylcarnitine; 3-Hydroxyhexadecanoylcarnitine; 3-Hydroxy-Isovaleryl Carnitine; 3-Hydroxyoctadecadienoylcarnitine; 3-Hydroxyoctadecanoyl Carnitine; 3-Hydroxy-Octadecenoyl Carnitine; 3-Hydroxy-Tetradecanoyl Carnitine; 3-Hydroxy Tetradecenoyl-7-Carnitine; 3-Hydroxy Trans7,10-Hexadecadienoyl Carnitine; 3-Hydroxy Trans5,8Tetradecadienoyl Carnitine; Decenoyl Carnitine; Decanoyl Carnitine; Sebacoyl Carnitine; Dodecanedioyl Carnitine; Hexadecanedioic Acid Mono-L-Carnitine Ester; Malonyl Carnitine; O-butanoylcarnitine; Succinyl Carnitine; Tiglyl Carnitine; Glutaryl Carnitine; Hexanoyl Carnitine; Adipoyl Carnitine; Octenoyl Carnitine; L-octanoylcarnitine; Suberyl Carnitine; Dodecenoyl Carnitine; Lauroyl Carnitine; Decadienoyl Carnitine; cis-erucic acid; behenic acid; Docosanedioicacid; Isovaleryl Carnitine; Tetradecadienoyl Carnitine; Tetradecenoyl Carnitine; trans-4-hydroxy-L-proline; cobamide-coenzyme; D-alanyl-D-alanine; Beta-Glucans; carnosine; 3alpha,12alpha-dihydroxy-5beta-cholanate; Beta Glucan-Glycocholate Complex; Beta Glucan-Taurocholic Acid Complex; Beta Glucan-Taurodeoxycholic Acid Complex; Glycyl-Glycine; Glycylsarcosine; Gums; Guar Gum-Deoxyxholic Acid Complex; Guar Gum-Glycocholate Complex; Guar Gum-Taurocholic Acid Complex; Leucyl-Glycine; Leucylleucine; Pectin; Pectin-Deoxycholic Acid Complex; Pectin-Glycocholate Complex; Pectin-Taurocholic Acid Complex; Psyllium; Psillium-Glycocholic Acid Complex; Psyllium-Taurocholic Acid Complex; Psyllium-Taurodeoxycholic Acid Complex; S-Sulfo-L-Cysteine; taurodeoxycholate; cysteamine; dephospho-CoA; FMN; hypotaurine; phosphopantetheine; pantetheine; ubiquinone; ubiquinol; 4-hydroxyphenylpyruvate; 3-methyl-2-oxobutyrate; 2-oxo-3-methylvalerate; 4-methyl-2-oxopentanoate; 5-methylthioadenosine; 5-oxoproline; SAH; AICAR; anthranilate; N-carbamoyl-L-aspartate; 2-phospho-D-glycerate; 5-hydroxyindoleacetate; 3-ureidopropionate; phosphocholine; L-cystathionine; dCMP; dimethylglycine; ethanolamine-phosphate; sn-glycerol-3-PC; glyceraldehyde; guanidinoacetate; homocysteine; isocitrate; 4-hydroxy-2-quinolinecarboxylic acid; L-2-aminoadipate; kynurenine; PEP; quinolinate; xanthosine-5-phosphate; xanthosine; 3-phospho-D-glycerate; 3-hydroxyanthranilate; UDP-glucuronate; 3-hydroxy-L-kynurenine; nicotinate ribonucleotide; orotidine-5-phosphate; sn-glycerol-3-phosphate; argininosuccinate; O-acetylcarnitine; O-propanoylcarnitine; (6Z,9Z)-octadecadienoylcarnitine; octadecenoylcarnitine(5); stearoylcarnitine; L-palmitoylcarnitine; palmitoleoyl-carnitine; 3-Methyl-Thio-Propionate; 8,9-EET; 12(S)-HPETE; 15(S)-HPETE; 15-Keto-Prostaglandin F2A; 21-hydroxypregnenolone; 2-oxoadipate; 4-hydroxyphenyllactate; 3-hydroxyisobutyrate; hydracrylate; 3-(3-Hydroxy-Phenyl)Propionate Hydroxy Derivative Glucuronide; 3-Methylhistidine.
Boundary reactions, extracellular, both ways: 3-ureidoisobutyrate; 4-acetamidobutanoate; gamma-butyrobetaine; dihydrothymine; 5,6-Dihydrouracil; 5(S)-HPETE; provitamin D3; Acetyl-Glycine; Acetyl-L-Lysine; N-acetylornithine; Acetyl-Threonine; Adipic Acid; 2-Hydroxyadipic Acid; SAM; 19-Hydroxyandrost-4-Ene-3,17-Dione; O-Arachidonoyl Ethanolamine; biliverdin; (S)-2-aminobutanoate; N-acetylmethionine; 13(S)-HPODE; 5(S)-HETE; prostaglandin J2; lipoxin A4; lipoxin B4; anandamide; 5,6-EET; 11,12-EET; 14,15-EET; 9(10)-EpOME; 12(13)-EpOME; 6-oxo-prostaglandin F1alpha; 5beta-cholestane-3alpha,7alpha,12alpha,24s,25-pentol; 8-Dehydrocholesterol; N-acetyl-L-alanine; N-acetyl-L-asparagine; beta-hydroxy-beta-methylbutyrate; 3-O-methyldopa; 6-trans-LTB4; 15(S)-HETrE; 15-deoxy-PGD2; androsterone sulfate; 5,12,20-TriHETE; 15(S)-HEPE; leukotriene B5; 14,15-DiHETE; cortisone; C12:0-Ethanolamide, Didecanoyl Ethanolamide; Dihomo-Gamma-Linolenoyl Ethanolamide; Docosahexaenoyl Ethanolamide; Docosatetraenoyl Ethanolamide (22:4, Delta 7, 10, 13, 16); Dodecanedioic Acid; (9E)-octadecenoylcarnitine; N-formimino-L-glutamate; methylmalonate; Heptadecanoyl Thanolamide (C17:0); Hexadecenoyl Ethanolamide, C16:1-Ethanolamide (Delta 9); Hexadecanediocacid; homogentisate; homocarnosine; Homocitrulline; hexanoyl-CoA; 20-COOH-LTB4; 20-OH-LTB4; Linoleoyl Ethanolamide; linoleic-carnitine; L-pipecolate; 1-Arachidonoyl Glycerol; 1-Linoleoylglycerol; 1-Oleoylglycerol; 1-Palmitoylglycerol; 1-Stearoylglycerol; (R)-mevalonate; inositol-1-phosphate; N-acetyl-L-aspartate; N-(omega)-hydroxyarginine; Oleoyl Ethanolamide; 1-Arachidonoylglycerophosphoinositol; 1-Palmitoylglycerophosphoinositol; 1-Stearoylglycerophosphoinositol; 2-Linoleoylglycerophosphocholine; 2-Oleoylglycerophosphocholine; 2-Palmitoylglycerophosphocholine; 2-Stearoylglycerophosphocholine; 1-Arachidonoyl-Glycero-3-Phosphocholine; 1-Docosahexaenoylglycerophosphocholine; 1-Eicosadienoylglycerophosphocholine (Delta 11,14); 1-Eicosatrienoylglycerophosphocholine (Delta 11, 14, 17); 1-Heptadecanoylglycerophosphocholine; 1-Linoleoylglycerophosphocholine (Delta 9,12); 1-Myristoylglycerophosphocholine; 1-Pentadecanoylglycerophosphocholine, Sn1-Lpc (15:0); 1-Octadeca-Trienoylglycerophosphocholine, Sn1-Lpc (18:3, Delta 9, 12, 15); 1-Octadeca-Trienoylglycerophosphocholine, Sn1-Lpc (18:3, Delta 6, 9, 12); 1-Nonadecanoylglycerophosphocholine, Sn1-Lpc (19:0); 1-Eicosenoylglycerophosphocholine (Delta 11) ,Sn1-Lpc (20:1); 1-Dihomo-Linolenoylglycerophosphocholine (20:3, Delta 8, 11, 14), Lysopc A C20:3; 1-Eicosatetraenoylglycerophosphocholine (Delta 8, 11, 14, 17), Sn1-Lpc (20:4); 1-Eicosapentenoylglycerophosphocholine (Delta 5, 8, 11, 14, 17), Sn1-Lpc (20:5); 1-Docosatetraenoylglycerophosphocholine (Delta 7, 10, 13, 16), Sn1-Lpc (22:4); 1-Docosapentenoylglycerophosphocholine (Delta 7, 10, 13, 16, 19), Sn1-Lpc (22:5)-W3; 1-Docosapentenoylglycerophosphocholine (Delta 4, 7, 10, 13, 16), Sn1-Lpc (22:5)-W6; 1-Docosahexenoylglycerophosphocholine (Delta 4, 7, 10, 13, 16, 19), Sn1-Lpc (22:6); 1-Lignocericylglycerophosphocholine (24:0), Lysopc A C24; Lysopc A C26:1 (Delta 5); Lysopc A C28:0; Lysopc A C28:1 (Delta 5); 1-Oleoylglycerophosphocholine (Delta 9); 1-Palmitoylglycerophosphocholine; 1-Palmitoleoylglycerophosphocholine (Delta 9); 1-Stearoylglycerophosphocholine; L-hydroxylysine; 1-Didecanoylglycerophosphoethanolamine (C12:0 Pe); 1-Tridecanoylglycerophosphoethanolamine (C13:0 Pe); 1-Myristoylglycerophosphoethanolamine (C14:0 Pe); 1-Pentadecanoylglycerophosphoethanolamine (C15:0 Pe); 1-Hexadecenoylglycerophosphoethanolamine (C16:1 Pe, Delta 9); 1-Heptadecanoylglycerophosphoethanolamine (C17:0 Pe); 1-Eicosatrienoylglycerophosphoethanolamine (Delta 11, 14, 17), Lpe (20:3); 1-Docosatetraenoyglycerophosphoethanolamine (22:4, Delta 7, 10, 13, 16); 1-Docosahexenoylglyceroethanolamine (Delta 4, 7, 10, 13, 16, 19), Lpe (22:6); 2-Linoleoylglycerophosphoethanolamine; 1-Arachidonoyl-Sn-Glycero-3-Phosphoethanolamine; 1-Dihomo-Linolenoylglycerophosphoethanolamine (20:3, Delta 8, 11, 14); 1-Linoleoylglycerophosphoethanolamine (Delta 9,12); Pentadecanoyl Thanolamide (C15:0); 1-Oleoylglycerophosphoethanolamine (Delta 9); 1-Palmitoylglycerophosphoethanolamine; 1-Stearoylglycerophosphoethanolamine; Palmitoylethanolamide; saccharopine; Sebacicacid; Sm (D18:0/24:1), Sphingomyelin; Sm (D18:1/14:0), Sphingomyelin; Sm (D18:1/15:0), Sphingomyelin; Sm (D18:1/16:0), Sphingomyelin; Sm (D18:1/16:1), Sphingomyelin; Sm (D18:1/17:0), Sphingomyelin; Sm (D18:1/18:0), Sphingomyelin; Sm (D18:1/18:1), Sphingomyelin; Sm (D18:1/20:0), Sphingomyelin; Sm (D18:1/20:1), Sphingomyelin; Sm (D18:1/21:0), Sphingomyelin; Sm (D18:1/22:0), Sphingomyelin; Sm (D18:1/22:1), Sphingomyelin; Sm (D18:1/23:0), Sphingomyelin; Sm (D18:0/24:0), Sphingomyelin; Sm (D18:0/25:0), Sphingomyelin; Stearoyl Ethanolamide; Suberic Acid; Cia-5,8, Tetradecadienoic Acid.
Boundary reactions, extracellular, both ways: C14:0-Ethanolamide, Tetradecanoyl Ethanolamide; threonate; N6,N6,N6-trimethyl-L-lysine; Tridecanoyl Thanolamide (C13:0); tetradecenoylcarnitine(5); thromboxane B2; urocanate; 10-HETE; 1-Vaccenoyl-Cholesterol, Cholesterol-Ester (18:1, Delta 11); 1-Linoleoyl-Cholesterol, Cholesterol-Ester (18:2, Delta 9, 12); 1-Gamma-Linolenoyl-Cholesterol, Cholesterol-Ester (18:3, Delta 6, 9, 12); Cholesteryl Arachidonate, Cholesterol-Ester (20:4, Delta 5,8,11,14); 1-Timnodnoyl-Cholesterol, Cholesterol-Ester (20:5, Delta 5,8,11,14,17); Cholesteryl Docosahexanoate, Cholesterol-Ester (22:6, Delta 4,7,10,13,16,19); Acetyl Isoleucine (Chemspider Id: 9964364); N-Acetylleucine; Acetylhomoserine; Phenylacetylglycine_phacgly; 3-(3-Hydroxy-Phenyl)Propionate; 3-methoxytyramine; 5-aminolevulinate; D-Arabitol; N-acetyl-L-glutamate; allantoin; cis-gondoic acid; (8Z,11Z,14Z)-Eicosatrienoic Acid; lauric acid; Glycerol 2-Phosphate; glycolate; L-cysteate; OAA; phenylacetate; Phenyllactate; 3-phosphoserine; (9E)-tetradecenoic acid; 3-Hydroxycinnamic Acid; 3-Hydroxyphenylpropionic Acid (3-Hppa); hippurate; benzoate; P-Cresol; P-Cresol Sulfate; Indoxyl Sulfate; normetanephrine; 16alpha-hydroxyestrone; retinal; maltotetraose; L-Prolinylglycine; dihydrobiopterin; tetrahydrobiopterin; Alanyl-Arginyl-Cysteine; Alanyl-Arginyl-Glycine; Alanyl-Asparaginyl-Leucine; Alanyl-Glycyl-Lysine; Alanyl-Histidyl-Alanine; Alanyl-Lysine-Threonine; Arginyl-Alanyl-Alanine; Arginyl-Alanine-Phenylalanine; Arginyl-Alanyl-Threonine; Arginyl-Arginine; Arginyl-Arginyl-Lysine; Arginyl-Arginyl-Metheonine; Arginyl-Cystinyl-Glycine; Arginyl-Cystinyl-Serine; Arginyl-Glutamyl-Glutamate; Arginyl-Glutamyl-Proline; Arginyl-Glycyl-Glycine; Arginyl-Histidyl-Threonine; Arginyl-Leucyl-Phenylalanine; Arginyl-Lysyl-Aspartate; Arginyl-Phenylalanine-Arginine; Arginyl-Prolyl-Methionine; Arginyl-Prolyl-Threonine; Arginyl-Seryl-Serine; Argtyrval; Arginyl-Valyl-Cysteine; Arginyl-Valyl-Tryptophan; Asparaginyl-Asparaginyl-Arginine; Asparaginyl-Cysteinyl-Cysteine; Asparaginyl-Methionyl-Proline; Asparaginyl-Phenylalanyl-Aspartate; Asparaginyl-Phenylalanyl-Cysteine; Asparaginyl-Tyrosyl-Glycine; Asparaginyl-Tyrosyl-Phenylalanine; Asparaginyl-Tyrosyl-Threonine; Asparaginyl-Alanyl-Arginine; Aspartyl-Asparaginyl-Glutamate; Aspartyl-Glutamate; Aspartyl-Glutamyl-Proline; Aspartyl-Glutamyl-Tryptophan; Aspartyl-Histidyl-Cysteine; Aspartyl-Histidyl-Proline; Aspartyl-Lysyl-Glutamate; Aspartyl-Lysyl-Histidine; Aspartyl-Methionyl-Aspartate; Aspartyl-Prolyl-Lysine; Aspartyl-Valyl-Asparagine; Cystyl-Asparaginyl-Methionine; Cystyl-Aspartyl-Phenylalanine; Cystyl-Cysteine; Cystyl-Glutaminyl-Methionine; Cystyl-Glutamyl-Histidine; Cystyl-Glutamyl-Tryptophan; Cystyl-Leucyl-Threonine; Cystyl-Seryl-Methionine; Cystyl-Tyrosyl-Asparagine; Glutaminyl-Asparaginyl-Glutamine; Glutaminyl-Histidyl-Histidine; Glutaminyl-Histidyl-Lysine; Glutaminyl-Lysyl-Lysine; Glutaminyl-Lysyl-Tryptophan; Glutaminyl-Prolyl-Glutamate; Glutaminyl-Tryptophanyl-Glutamate; Glutaminyl-Tyrosyl-Leucine; Glutaminyl-Arginyl-Leucine; Glutaminyl-Asparaginyl-Leucine; Glutamyl-Glutamate; Glutamyl-Isoleucyl-Lysine; Glutamyl-Leucine; Glutamyl-Methionine; Glutamyl-Methioninyl-Histidine; Glutamyl-Threonine; Glutamyl-Threonyl-Lysine; Glutamyl-Tryptophanyl-Alanine; Glycyl-Histidyl-Asparagine; Glycyl-Histidyl-Lysine; Glycyl-Lysyl-Cysteine; Glycyl-Lysyl-Phenylalanine; Glycyl-Tyrosyl-Lysine; Glycyl-Valyl-Histidine; Histidyl-Arginyl-Cysteine; Histidyl-Arginyl-Serine; Histidyl-Aspartate; Histidyl-Cystyl-Cysteine; Histidyl-Glutaminyl-Alanine; Histidyl-Glutamate; Histidyl-Glutamyl-Glutamine; Histidyl-Lysyl-Lysine; Histidyl-Histidyl-Lysine; Histidyl-Lysyl-Alanine; Histidyl-Lysyl-Glutamate; Histidyl-Lysyl-Isoleucine; Histidyl-Lysyl-Threonine; Histidyl-Lysyl-Valine; Histidyl-Methionine; Histidyl-Methionyl-Glutamine; Histidyl-Phenylalanyl-Arginine; Histidyl-Prolyl-Lysine; Histidyl-Tryptophanyl-Histidine; Isoleucyl-Arginyl-Isoleucine; Isoleucyl-Asparaginyl-Histidine.